One subsystem of AGORA2 Staphylococcus epidermidis VCU120, a genome-scale metabolic model of Staphylococcus epidermidis VCU120, version 2.01: 8 reactions and 16 genes.

- S-Alkyl-L-cysteine S-oxide <=> 2-aminoacrylic acid + Alkyl sulfenate in the cytosol. S-Alkyl-L-cysteine S-oxide alkyl-sulfenate-lyase, encoded by metC [WP_002437219.1] or SEVCU120_RS00070.
- Menaquinol 8 + Phosphoadenosine phosphosulfate => 2 proton + Menaquinone 8 + adenosine 3,5-bismonophosphate(4-) + Sulfite in the cytosol. Adenosine phosphosulfate reductase (Menaquinol) (EC 1.8.4.8), encoded by 904337.3.83_12.peg.
- 5 proton + 3 Nicotinamide adenine dinucleotide phosphate - reduced + Sulfite => 3 Water + Hydrogen sulfide + 3 Nicotinamide adenine dinucleotide phosphate in the cytosol. sulfite reductase (NADPH2) (EC 1.8.1.2), encoded by 904337.3.84_15.peg or 904337.3.85_14.peg.
- 2 Reduced glutathione + thiosulfate(2-) <=> Oxidized glutathione + Hydrogen sulfide + Sulfite in the cytosol. Thiosulfate thiol sulfurtransferase, encoded by EQW00_RS06155 [WP_001830848.1] or SEVCU120_RS09740 or EQW00_RS09585 [WP_001831952.1].
- 2 Aryl thiol + Hydroperoxide <=> Water + alcohol + Oxidized thiol-containing reductant (R-S-S-R) in the cytosol. thiol-containing-reductant:hydroperoxide oxidoreductase, encoded by bcp [WP_001830449.1].
- Water + S-Methyl-3-phospho-1-thio-D-glycerate <=> proton + S-Methyl-1-thio-D-glycerate + hydrogenphosphate in the cytosol. S-Methyl-3-phospho-1-thio-D-glycerate phosphohydrolase, encoded by SEVCU120_RS05695 or EQW00_RS11025 [WP_001832318.1].
- Water + Phosphoadenosine phosphosulfate + Reduced thioredoxin => AMP + 2 proton + hydrogenphosphate + Sulfite + Oxidized thioredoxin in the cytosol. AMP,sulfite:thioredoxin-disulfide oxidoreductase(adenosine-5-phosphosulfate-forming) (EC 1.8.4.10), encoded by SEVCU120_RS11460 and SEVCU120_RS11460.
- proton + Nicotinamide adenine dinucleotide phosphate - reduced + Oxidized thioredoxin <=> Nicotinamide adenine dinucleotide phosphate + Reduced thioredoxin in the cytosol. Thioredoxin reductase (EC 1.8.1.9), encoded by ypdA [WP_001831121.1] or SEVCU120_RS02330 or trxB [WP_002438914.1] or SEVCU120_RS10385.

Genes: metC, SEVCU120_RS00070, 904337.3.83_12.peg, bcp, SEVCU120_RS05695, EQW00_RS11025, SEVCU120_RS11460, 904337.3.84_15.peg, 904337.3.85_14.peg, ypdA, SEVCU120_RS02330, trxB, SEVCU120_RS10385, EQW00_RS06155, SEVCU120_RS09740, EQW00_RS09585

Subsystem: Sulfur metabolism